One subsystem of AGORA2 Helicobacter pylori J99, a genome-scale metabolic model of Helicobacter pylori J99, version 2.01: 4 reactions and 5 genes.
Reactions are grouped by the subsystem they have in other AGORA2 strains.

reaction | equation | compartment | EC | gene rule | PMID
Retinol Dehydrogenase (All-Trans) | NAD+ + All-trans-Retinol <-> H+ + NADH + All-trans-Retinal | cytoplasm | 1.1.1.1, 1.1.1.105 | YH61_RS07395 or YH61_RS05245 | -
Retinol Isomerase (11-Cis) | All-trans-Retinol <-> 11-cis-retinol | cytoplasm | 5.2.1.7 | WP_000161068.1 | -
Long-Chain-Alcohol O-Fatty-Acyltransferase | Palmitoyl-CoA (n-C16:0CoA) + 11-cis-retinol <-> 11-Cis-Retinyl-Palmitate + CoA | cytoplasm | 2.3.1.75, 2.3.1.76, 2.3.1.135 | YH61_RS00555 or WP_001191463.1 | -
Acyl-CoA:retinol O-acyltransferase | Acyl coenzyme A + All-trans-Retinol <-> Retinyl Ester + CoA + H+ | cytoplasm | - | WP_001191463.1 or YH61_RS00555 | -

Subsystem: Vitamin A metabolism